AGORA2 Yersinia enterocolitica subsp palearctica YE P1: Aminosugar metabolism
Organism: Yersinia enterocolitica subsp palearctica YE P1
19 reactions and 34 genes.

1. N-Acetylneuraminate lyase, EC 4.1.3.3
   N-acetylneuraminate -> N-acetyl-D-mannosamine + Pyruvate  (cytosol)
   Genes: (WP_005164889.1 or YEP1_RS20180) or (YEP1_RS20180 or WP_005164889.1)

2. N-Acetyl-D-Mannosamine Kinase, EC 2.7.1.60
   N-acetyl-D-mannosamine + ATP -> N-acetyl-D-mannosamine 6-phosphate(2-) + ADP + H+  (cytosol)
   Genes: WP_005164882.1 or WP_005164886.1 or YEP1_RS20170

3. N-acetylmannosamine 6-phosphate epimerase, EC 5.1.3.9
   N-acetyl-D-mannosamine 6-phosphate(2-) <-> N-acetyl-D-glucosamine 6-phosphate(2-)  (cytosol)
   Genes: YEP1_RS20175 or WP_071598534.1

4. Phosphoacetylglucosamine Mutase, EC 5.4.2.3
   N-acetyl-D-glucosamine 6-phosphate(2-) <-> N-Acetyl-D-glucosamine 1-phosphate  (cytosol)
   Genes: WP_005163426.1 or YEP1_RS02980 or WP_005159072.1

5. UDP-N-Acetylglucosamine Diphosphorylase, EC 2.7.7.23
   N-Acetyl-D-glucosamine 1-phosphate + H+ + UTP -> Diphosphate + UDP-N-acetyl-alpha-D-glucosamine(2-)  (cytosol)
   Genes: 1329363.3.2948_5_4.peg

6. UDP-N-acetylglucosamine 2-epimerase, EC 5.1.3.14
   UDP-N-acetyl-alpha-D-glucosamine(2-) <-> UDP-N-acetyl-D-mannosamine  (cytosol)
   Genes: WP_005162608.1 or YEP1_RS05115

7. UDP-N-acetyl-D-mannosamine oxidoreductase, EC 1.1.1.336
   H2O + 2 NAD+ + UDP-N-acetyl-D-mannosamine -> 3 H+ + 2 NADH + UDP-N-acetyl-D-mannosaminouronate  (cytosol)
   Genes: YEP1_RS05110 or WP_005162605.1

8. UDP-N-acetyl-D-glucosamine 2-epimerase (Hydrolysis), EC 3.2.1.183, 5.1.3.14, 5.1.3.7
   H2O + UDP-N-acetyl-alpha-D-glucosamine(2-) <-> N-acetyl-D-mannosamine + H+ + UDP  (cytosol)
   Genes: WP_005162608.1 or YEP1_RS05115

9. UDP-N-Acetylglucosamine 4-Epimerase, EC 5.1.3.7
   UDP-N-acetyl-alpha-D-glucosamine(2-) <-> UDP-N-acetyl-D-galactosamine(2-)  (cytosol)
   Genes: YEP1_RS12220 or (YEP1_RS12220 or WP_005158984.1 or YEP1_RS11440)

10. UDP-N-acetylglucosamine acyltransferase, EC 2.3.1.129
   (R)-3-Hydroxytetradecanoyl-[acyl-carrier protein] + UDP-N-acetyl-alpha-D-glucosamine(2-) <-> acyl carrier protein + UDP-3-O-(3-hydroxytetradecanoyl)-N-acetylglucosamine  (cytosol)
   Genes: WP_005164034.1 or YEP1_RS15245 or YEP1_RS01550

11. UDP-N-acetylglucosamine 1-carboxyvinyltransferase (EC 2.5.1.7)
   Phosphoenolpyruvate + UDP-N-acetyl-alpha-D-glucosamine(2-) <-> phosphate + UDP-N-acetyl-3-O-(1-carboxyvinyl)-D-glucosamine  (cytosol)
   Genes: WP_005162439.1 or YEP1_RS08565

12. N-Acetylglucosamine-6-Phosphate Deacetylase, EC 3.5.1.25
   N-acetyl-D-glucosamine 6-phosphate(2-) + H2O -> Acetate + D-Glucosamine 6-phosphate  (cytosol)
   Genes: YEP1_RS11880 or WP_005163358.1

13. Glucosamine-6-Phosphate Deaminase, EC 3.5.99.6
   D-Glucosamine 6-phosphate + H2O -> D-Fructose 6-phosphate + Ammonium  (cytosol)
   Genes: WP_005163359.1 or YEP1_RS11885

14. Glutamine-Fructose-6-Phosphate Transaminase, EC 2.6.1.16
   D-Fructose 6-phosphate + L-glutamine -> D-Glucosamine 6-phosphate + L-glutamate  (cytosol)
   Genes: 1329363.3.2949.peg

15. Hexosaminidase, EC 3.2.1.52
   N,N-diacetylchitobiose + H2O <-> 2 N-acetyl-D-glucosamine  (cytosol)
   Genes: YEP1_RS08925 or YEP1_RS11910

16. CDPglucose 4,6-hydro-lyase, EC 4.2.1.45
   CDPglucose -> CDP-4-dehydro-6-deoxy-D-glucose + H2O  (cytosol)
   Genes: YEP1_RS06490 or WP_005165260.1

17. CMP Sialic Acid Synthase, EC 2.7.7.43
   N-acetylneuraminate + CTP -> CMP-N-acetyl-beta-neuraminate(2-) + Diphosphate  (cytosol)
   Genes: YEP1_RS12970

18. UDPglucosamine 4-epimerase
   UDP-glucosamine <-> UDP-galactosamine  (cytosol)
   Genes: YEP1_RS12220 or WP_005158984.1 or YEP1_RS11440

19. Acetyl-CoA:N-acetylneuraminate 4-O-acetyltransferase
   Acetyl-CoA + N-acetylneuraminate <-> N-Acetyl-4-O-acetylneuraminate + CoA  (cytosol)
   Genes: WP_005164152.1

Genes: WP_005163426.1, YEP1_RS02980, WP_005159072.1, WP_005164889.1, YEP1_RS20180, YEP1_RS11880, WP_005163358.1, YEP1_RS08925, YEP1_RS11910, YEP1_RS20175, WP_071598534.1, WP_005164882.1, WP_005164886.1, YEP1_RS20170, YEP1_RS06490, WP_005165260.1, YEP1_RS12970, YEP1_RS12220, WP_005158984.1, YEP1_RS11440, WP_005163359.1, YEP1_RS11885, 1329363.3.2949.peg, WP_005164152.1, YEP1_RS05110, WP_005162605.1, WP_005162608.1, YEP1_RS05115, WP_005164034.1, YEP1_RS15245, YEP1_RS01550, WP_005162439.1, YEP1_RS08565, 1329363.3.2948_5_4.peg